One subsystem of Path2Models BMID000000140972, a genome-scale metabolic model of Cupriavidus necator (strain ATCC 43291 / DSM 13513 / N-1): 42 reactions and 79 genes.
The model assigns no subsystems; reactions are grouped by the KEGG pathway of their KEGG reaction, so a group may be only a fragment of its pathway. Arrows are two-way because the pipeline did not curate directions.

reaction | equation | compartment | EC | gene rule | PMID
ATP:L-aspartate 4-phosphotransferase | ATP + L-aspartate(1-) ⇌ 4-phosphonato-L-aspartic acid(2-) + ADP | intracellular | 2.7.2.4 | CNE_RS05985 or MetaCyc_GH0Z_1230_MONOMER | -
L-Aspartate-4-semialdehyde:NADP+ oxidoreductase (phosphorylating) | H(+) + 4-phosphonato-L-aspartic acid(2-) + NADPH ⇌ L-aspartate 4-semialdehyde + NADP(+) + phosphate | intracellular | 1.2.1.11 | asd or MetaCyc_GH0Z_2500_MONOMER | -
L-Homoserine:NAD+ oxidoreductase | H(+) + NADH(2-) + L-aspartate 4-semialdehyde ⇌ L-homoserine zwitterion + NAD(+) | intracellular | 1.1.1.3 | CNE_RS10570 | -
L-homoserine:NADP+ oxidoreductase | H(+) + L-aspartate 4-semialdehyde + NADPH ⇌ L-homoserine zwitterion + NADP(+) | intracellular | 1.1.1.3 | CNE_RS10570 or MetaCyc_GH0Z_2171_MONOMER | -
Acetyl-CoA:L-homoserine O-acetyltransferase | CoA + O-acetyl-L-homoserine zwitterion ⇌ acetyl-CoA(4-) + L-homoserine zwitterion | intracellular | 2.3.1.31 | metX or MetaCyc_GH0Z_201_MONOMER | -
acetyl-CoA:L-serine O-acetyltransferase | CoA + O-acetyl-L-serine zwitterion ⇌ acetyl-CoA(4-) + L-serine | intracellular | 2.3.1.30 | cysE or MetaCyc_GH0Z_1221_MONOMER | -
L-Serine hydro-lyase | 2-aminoacrylic acid + H2O ⇌ L-serine | intracellular | 4.3.1.17 | CNE_RS17465 | -
3-Mercaptolactate:NAD+ oxidoreductase | H(+) + NADH(2-) + 3-mercaptopyruvate ⇌ NAD(+) + 3-Mercaptolactate | intracellular | 1.1.1.27 | CNE_RS03210 or CNE_RS10090 | -
Methylthioadenosine methylthioribohydrolase | adenine + 5-S-methyl-5-thio-alpha-D-ribofuranose ⇌ 5'-S-methyl-5'-thioadenosine + H2O | intracellular | 3.2.2.16, 3.2.2.9 | CNE_RS16000 | -
S-adenosylmethioninamine:putrescine 3-aminopropyltransferase | H(+) + spermidine(3+) + 5'-S-methyl-5'-thioadenosine ⇌ putrescine + S-adenosylmethioninaminium | intracellular | 2.5.1.16 | CNE_RS12320 or CNE_RS35070 or MetaCyc_GH0Z_7224_MONOMER or MetaCyc_GH0Z_2526_MONOMER or MetaCyc_GH0Z_2530_MONOMER | -
S-adenosylmethioninamine:spermidine 3-aminopropyltransferase | H(+) + 5'-S-methyl-5'-thioadenosine + spermine(4+) ⇌ spermidine(3+) + S-adenosylmethioninaminium | intracellular | 2.5.1.16, 2.5.1.22 | CNE_RS12320 or CNE_RS35070 | -
S-adenosyl-L-methionine carboxy-lyase [(5-deoxy-5-adenosyl)(3-aminopropyl)methylsulfonium-forming] | H(+) + S-adenosyl-L-methionine ⇌ CO(2) + S-adenosylmethioninaminium | intracellular | 4.1.1.50 | - | -
L-cystathionine L-homocysteine-lyase (deaminating; pyruvate-forming) | H2O + L-cystathionine dizwitterion ⇌ homocysteine zwitterion + NH4(+) + pyruvate | intracellular | 4.4.1.8 | CNE_RS07170 or metC or metC or MetaCyc_GH0Z_6346_MONOMER or MetaCyc_GH0Z_1473_MONOMER or MetaCyc_GH0Z_1952_MONOMER | -
O4-succinyl-L-homoserine:hydrogen sulfide S-(3-amino-3-carboxypropyl)transferase | O-succinyl-L-homoserinate(1-) + hydrogen sulfide ⇌ homocysteine zwitterion + succinate(2-) | intracellular | 2.5.1.-, 2.5.1.48, 4.2.99.9 | CNE_RS12120 | -
5-Methyltetrahydrofolate:L-homocysteine S-methyltransferase | L-methionine zwitterion + (6S)-5,6,7,8-tetrahydrofolate ⇌ homocysteine zwitterion + 5-methyltetrahydrofolate(2-) | intracellular | 2.1.1.13, 2.1.1.14 | CNE_RS00700 or metH or metE or CNE_RS30375 or MetaCyc_GH0Z_141_MONOMER or MetaCyc_GH0Z_142_MONOMER | -
5-Methyltetrahydropteroyltri-L-glutamate:L-homocysteine S-methyltransferase | homocysteine zwitterion + 5-methyltetrahydropteroyltri-L-glutamate(4-) ⇌ tetrahydropteroyltri-L-glutamate(4-) + L-methionine zwitterion | intracellular | 2.1.1.14 | metE or CNE_RS30375 or CNE_RS00700 or metH or MetaCyc_GH0Z_5269_MONOMER | -
R07396 | 4-methylthio-2-oxobutanoate + L-glutamate ⇌ 2-oxoglutarate + L-methionine zwitterion | intracellular | 2.6.1.2, 2.6.1.42, 2.6.1.5, 2.6.1.57, 2.6.1.6, 2.6.1.73 | CNE_RS05320 or CNE_RS23190 | -
L-cysteate:2-oxoglutarate aminotransferase | 2-oxoglutarate + L-cysteate(1-) ⇌ 3-sulfonatopyruvate(2-) + L-glutamate | intracellular | 2.6.1.1 | CNE_RS30500 or CNE_RS34580 or CNE_RS34880 or MetaCyc_GH0Z_4840_MONOMER or MetaCyc_GH0Z_2172_MONOMER or MetaCyc_GH0Z_6233_MONOMER or MetaCyc_GH0Z_7122_MONOMER or MetaCyc_GH0Z_7184_MONOMER or MetaCyc_GH0Z_2756_MONOMER | -
3-sulfino-L-alanine:2-oxoglutarate aminotransferase | 2-oxoglutarate + 3-sulfino-L-alanine ⇌ 3-sulfinyl-pyruvate + L-glutamate | intracellular | 2.6.1.-, 2.6.1.1 | CNE_RS30500 or CNE_RS34580 or CNE_RS34880 | -
L-Cysteine:2-oxoglutarate aminotransferase | 2-oxoglutarate + L-cysteine zwitterion ⇌ 3-mercaptopyruvate + L-glutamate | intracellular | 2.6.1.1, 2.6.1.3 | CNE_RS30500 or CNE_RS34580 or CNE_RS34880 | -
3-Mercaptopyruvate:cyanide sulfurtransferase | pyruvate + trioxidosulfanidosulfate(1-) ⇌ 3-mercaptopyruvate + HSO(3)(-) | intracellular | 2.8.1.2 | CNE_RS12815 | -
L-cysteine:2-oxoglutarate aminotransferase | 2-oxoglutarate + L-cysteine zwitterion ⇌ 3-mercaptopyruvate + glutamate(1-) | intracellular | 2.6.1.1 | CNE_RS30500 or CNE_RS34580 or CNE_RS34880 | -
O-acetyl-L-homoserine acetate-lyase (L-homocysteine forming) | H(+) + thioredoxin + trioxidosulfanidosulfate(1-) + O-acetyl-L-homoserine zwitterion ⇌ homocysteine zwitterion + thioredoxin disulfide + acetate + HSO(3)(-) | intracellular | 2.5.1.49 | CNE_RS06330 or CNE_RS28845 | -
O3-acetyl-L-serine:hydrogen-sulfide 2-amino-2-carboxyethyltransferase | acetate + L-cysteine zwitterion ⇌ O-acetyl-L-serine zwitterion + hydrogen sulfide | intracellular | 2.5.1.47, 2.5.1.49, 2.5.1.65, 4.2.99.8 | cysM or CNE_RS09165 or CNE_RS12310 or sbnA or cysK or MetaCyc_GH0Z_820_MONOMER or MetaCyc_GH0Z_1881_MONOMER or MetaCyc_GH0Z_6024_MONOMER | -
O3-Acetyl-L-serine acetate-lyase (adding hydrogen sulfide) | H(+) + S-sulfo-L-cysteine + acetate ⇌ trioxidosulfanidosulfate(1-) + O-acetyl-L-serine zwitterion | intracellular | 2.5.1.47, 2.5.1.48 | cysM or MetaCyc_GH0Z_820_MONOMER or MetaCyc_GH0Z_1881_MONOMER or MetaCyc_GH0Z_6024_MONOMER | -
D-cysteine sulfide-lyase (deaminating; pyruvate-forming) | H2O + D-cysteine zwitterion ⇌ H(+) + NH4(+) + pyruvate + hydrogen sulfide | intracellular | 4.4.1.15 | CNE_RS09525 or MetaCyc_GH0Z_1956_MONOMER | -
L-Cysteine hydrogen-sulfide-lyase (deaminating; pyruvate-forming) | H2O + L-cysteine zwitterion ⇌ H(+) + NH4(+) + pyruvate + hydrogen sulfide | intracellular | 4.1.99.1, 4.4.1.1, 4.4.1.8 | CNE_RS07170 or metC or metC | -
O-acetyl-L-homoserine:hydrogen sulfide S-(3-amino-3-carboxypropyl)transferase | O-acetyl-L-homoserine zwitterion + hydrogen sulfide ⇌ homocysteine zwitterion + acetate | intracellular | 2.5.1.49, 4.2.99.10, 4.2.99.8 | CNE_RS06330 or CNE_RS28845 or MetaCyc_GH0Z_5890_MONOMER | -
S-Adenosyl-L-homocysteine hydrolase | S-adenosyl-L-homocysteine + H2O ⇌ homocysteine zwitterion + adenosine | intracellular | 3.3.1.1 | ahcY or MetaCyc_GH0Z_233_MONOMER | -
S-Adenosyl-L-methionine:L-homocysteine S-methyltransferase | H(+) + S-adenosyl-L-homocysteine + L-methionine zwitterion ⇌ homocysteine zwitterion + S-adenosyl-L-methionine | intracellular | 2.1.1.-, 2.1.1.10 | CNE_RS00700 or metH or metE or CNE_RS30375 | -
ATP:L-methionine S-adenosyltransferase | H2O + ATP + L-methionine zwitterion ⇌ diphosphate(3-) + S-adenosyl-L-methionine + phosphate | intracellular | 2.5.1.6 | metK or CNE_RS31065 or MetaCyc_GH0Z_6353_MONOMER or MetaCyc_GH0Z_216_MONOMER | -
S-Adenosyl-L-methionine:DNA (cytosine-5-)-methyltransferase | H(+) + a DNA 5-methylcytosine + S-adenosyl-L-homocysteine ⇌ DNA-Cytosines + S-adenosyl-L-methionine | intracellular | 2.1.1.37 | MetaCyc_GH0Z_7737_MONOMER or MetaCyc_GH0Z_268_MONOMER or MetaCyc_GH0Z_282_MONOMER or MetaCyc_GH0Z_643_MONOMER or MetaCyc_GH0Z_917_MONOMER or MetaCyc_GH0Z_1121_MONOMER or MetaCyc_GH0Z_1272_MONOMER or MetaCyc_GH0Z_1533_MONOMER or MetaCyc_GH0Z_2796_MONOMER or MetaCyc_GH0Z_4435_MONOMER or MetaCyc_GH0Z_5654_MONOMER or MetaCyc_GH0Z_6091_MONOMER | -
Trimethylaminoacetate:L-homosysteine S-methyltransferase | homocysteine zwitterion + betaine ⇌ N,N-dimethylglycine zwitterion + L-methionine zwitterion | intracellular | 2.1.1.5 | CNE_RS00700 or metH or metE or CNE_RS30375 | -
L-Methionine:oxygen oxidoreductase (deaminating) | H2O + dioxygen + L-methionine zwitterion ⇌ NH4(+) + hydrogen peroxide + 4-methylthio-2-oxobutanoate | intracellular | 1.4.3.2 | CNE_RS05320 or CNE_RS23190 | -
L-Cystine L-Cysteine-lyase (deaminating) | H2O + L-cystine zwitterion ⇌ NH4(+) + pyruvate + 3-disulfanyl-L-alanine zwitterion | intracellular | 4.4.1.1, 4.4.1.8 | CNE_RS07170 or metC or metC | -
L-methionine methanethiol-lyase (deaminating;2-oxobutanoate-forming) | H2O + L-methionine zwitterion ⇌ NH4(+) + 2-oxobutanoate + methanethiol | intracellular | 4.4.1.11 | MetaCyc_GH0Z_1299_MONOMER | -
O-Succinyl-L-homoserine succinate-lyase (deaminating; 2-oxobutanoate-forming) | H(+) + H2O + O-succinyl-L-homoserinate(1-) ⇌ 2 H(+) + NH4(+) + 2-oxobutanoate + succinate(2-) | intracellular | 2.5.1.48, 4.2.99.9 | MetaCyc_GH0Z_2488_MONOMER | -
O-Succinyl-L-homoserine succinate-lyase (adding cysteine) | H(+) + succinate(2-) + L-cystathionine dizwitterion ⇌ L-cysteine zwitterion + O-succinyl-L-homoserinate(1-) | intracellular | 2.5.1.48, 4.2.99.9 | MetaCyc_GH0Z_2488_MONOMER | -
L-Cysteine:oxygen oxidoreductase | H(+) + 3-sulfino-L-alanine ⇌ dioxygen + L-cysteine zwitterion | intracellular | 1.13.11.20 | MetaCyc_GH0Z_5495_MONOMER | -
S-(5-deoxy-D-ribos-5-yl)-L-homocysteine homocysteine-lyase [(4S)-4,5-dihydroxypentan-2,3-dione-forming] | homocysteine zwitterion + (S)-4,5-dihydroxypentane-2,3-dione ⇌ S-(5-deoxy-D-ribos-5-yl)-L-homocysteine zwitterion | intracellular | 4.4.1.21 | - | -
S-Adenosyl-L-homocysteine homocysteinylribohydrolase | adenine + S-(5-deoxy-D-ribos-5-yl)-L-homocysteine zwitterion ⇌ S-adenosyl-L-homocysteine + H2O | intracellular | 3.2.2.9 | CNE_RS16000 or MetaCyc_GH0Z_3274_MONOMER | -
5-Methylthio-5-deoxy-D-ribose-1-phosphate ketol-isomerase | S-methyl-5-thio-alpha-D-ribose 1-phosphate(2-) ⇌ S-methyl-5-thio-D-ribulose 1-phosphate(2-) | intracellular | 5.3.1.23 | - | -

Subsystem: Cysteine and methionine metabolism